bin15.fa_assembly.RAST.mdl (vicru93/Community-scale-metabolic-modelling-in-AD): Transport, Inner Membrane
Organism: an organism or community that the file does not name
17 reactions and 36 genes.
The model file names no subsystems; reactions are grouped by the subsystem or pathway that their identifiers have in BiGG, VMH, KEGG or MetaCyc, so a group may be only a fragment of its pathway.

1. Na+/Proline-L symporter
   L-Proline [extracellular space] + Na+ [extracellular space] <-> L-Proline [cytosol] + Na+ [cytosol]
   Genes: bin15.fa_assembly.RAST.CDS.168

2. Na+/glutamate symport
   L-Glutamate [extracellular space] + Na+ [extracellular space] <-> L-Glutamate [cytosol] + Na+ [cytosol]
   Genes: bin15.fa_assembly.RAST.CDS.1517

3. oligopeptide-transporting ATPase, EC 3.6.3.23
   H2O [cytosol] + ATP [cytosol] + Cys-Gly [extracellular space] -> ADP [cytosol] + Phosphate [cytosol] + H+ [cytosol] + Cys-Gly [cytosol]
   Genes: bin15.fa_assembly.RAST.CDS.610 and bin15.fa_assembly.RAST.CDS.1205 and bin15.fa_assembly.RAST.CDS.610_mRNA and bin15.fa_assembly.RAST.CDS.1205_mRNA and bin15.fa_assembly.RAST.CDS.258_mRNA and bin15.fa_assembly.RAST.CDS.920 and bin15.fa_assembly.RAST.CDS.17 and bin15.fa_assembly.RAST.CDS.921 and bin15.fa_assembly.RAST.CDS.258

4. choline transport via ABC system
   H2O [cytosol] + ATP [cytosol] + Choline [extracellular space] -> ADP [cytosol] + Phosphate [cytosol] + H+ [cytosol] + Choline [cytosol]
   Genes: bin15.fa_assembly.RAST.CDS.217_mRNA and bin15.fa_assembly.RAST.CDS.217 and bin15.fa_assembly.RAST.CDS.651_mRNA and bin15.fa_assembly.RAST.CDS.651

5. spermidine transport via ABC system, EC 3.6.3.31
   H2O [cytosol] + ATP [cytosol] + Spermidine [extracellular space] -> ADP [cytosol] + Phosphate [cytosol] + H+ [cytosol] + Spermidine [cytosol]
   Genes: bin15.fa_assembly.RAST.CDS.1137 and bin15.fa_assembly.RAST.CDS.1136 and bin15.fa_assembly.RAST.CDS.1139_mRNA and bin15.fa_assembly.RAST.CDS.1137_mRNA and bin15.fa_assembly.RAST.CDS.1139 and bin15.fa_assembly.RAST.CDS.1138 and bin15.fa_assembly.RAST.CDS.1136_mRNA and bin15.fa_assembly.RAST.CDS.1138_mRNA

6. putrescine transport via ABC system, EC 3.6.3.31
   H2O [cytosol] + ATP [cytosol] + Putrescine [extracellular space] -> ADP [cytosol] + Phosphate [cytosol] + H+ [cytosol] + Putrescine [cytosol]
   Genes: bin15.fa_assembly.RAST.CDS.1137 and bin15.fa_assembly.RAST.CDS.1136 and bin15.fa_assembly.RAST.CDS.1139_mRNA and bin15.fa_assembly.RAST.CDS.1137_mRNA and bin15.fa_assembly.RAST.CDS.1139 and bin15.fa_assembly.RAST.CDS.1138 and bin15.fa_assembly.RAST.CDS.1136_mRNA and bin15.fa_assembly.RAST.CDS.1138_mRNA

7. Carnitine-ABC transport
   H2O [cytosol] + ATP [cytosol] + Carnitine [extracellular space] -> ADP [cytosol] + Phosphate [cytosol] + H+ [cytosol] + Carnitine [cytosol]
   Genes: bin15.fa_assembly.RAST.CDS.651_mRNA and bin15.fa_assembly.RAST.CDS.651

8. Crotono-betaine ABC transport
   H2O [cytosol] + ATP [cytosol] + crotonobetaine [extracellular space] -> ADP [cytosol] + Phosphate [cytosol] + H+ [cytosol] + crotonobetaine [cytosol]
   Genes: bin15.fa_assembly.RAST.CDS.940_mRNA and bin15.fa_assembly.RAST.CDS.652_mRNA and bin15.fa_assembly.RAST.CDS.940 and bin15.fa_assembly.RAST.CDS.943_mRNA and bin15.fa_assembly.RAST.CDS.939_mRNA and bin15.fa_assembly.RAST.CDS.652 and bin15.fa_assembly.RAST.CDS.943 and bin15.fa_assembly.RAST.CDS.939

9. Adenosylcobalamin transport via ABC system (periplasm), EC 3.6.3.33
   H2O [cytosol] + ATP [cytosol] + Calomide [extracellular space] -> ADP [cytosol] + Phosphate [cytosol] + H+ [cytosol] + Calomide [cytosol]
   Genes: bin15.fa_assembly.RAST.CDS.210 and bin15.fa_assembly.RAST.CDS.208 and bin15.fa_assembly.RAST.CDS.209 and bin15.fa_assembly.RAST.CDS.473 and bin15.fa_assembly.RAST.CDS.1100

10. D-alanyl-D-alanine (DalaDala) transport via ABC system (periplasm), EC 3.6.3.23
   H2O [cytosol] + ATP [cytosol] + Ala-Ala [extracellular space] -> ADP [cytosol] + Phosphate [cytosol] + H+ [cytosol] + Ala-Ala [cytosol]
   Genes: bin15.fa_assembly.RAST.CDS.610 and bin15.fa_assembly.RAST.CDS.1205 and bin15.fa_assembly.RAST.CDS.610_mRNA and bin15.fa_assembly.RAST.CDS.1205_mRNA and bin15.fa_assembly.RAST.CDS.17 and bin15.fa_assembly.RAST.CDS.920 and bin15.fa_assembly.RAST.CDS.921

11. Cob(1)alamin transport via ABC system (periplasm), EC 3.6.3.33
   H2O [cytosol] + ATP [cytosol] + Cbl [extracellular space] -> ADP [cytosol] + Phosphate [cytosol] + H+ [cytosol] + Cbl [cytosol]
   Genes: bin15.fa_assembly.RAST.CDS.210 and bin15.fa_assembly.RAST.CDS.208 and bin15.fa_assembly.RAST.CDS.209 and bin15.fa_assembly.RAST.CDS.473 and bin15.fa_assembly.RAST.CDS.1100

12. Na+/Propionate symporter (periplasm)
   Propionate [extracellular space] + Na+ [extracellular space] <-> Propionate [cytosol] + Na+ [cytosol]
   Genes: bin15.fa_assembly.RAST.CDS.168

13. pyruvate reversible transport via proton symport
   Pyruvate [extracellular space] + H+ [extracellular space] <-> Pyruvate [cytosol] + H+ [cytosol]

14. acetate reversible transport via proton symport, EC 2.A.1.13.-
   Acetate [extracellular space] + H+ [extracellular space] <-> Acetate [cytosol] + H+ [cytosol]

15. formate transport in via proton symport
   Formate [extracellular space] + H+ [extracellular space] <-> Formate [cytosol] + H+ [cytosol]

16. h2s transport (periplasm)
   H2S [cytosol] <-> H2S [extracellular space]

17. manganese transport in via proton symport, EC 2.A.55.-.-
   Mn2+ [extracellular space] + H+ [extracellular space] -> Mn2+ [cytosol] + H+ [cytosol]